Cardiolipin Biosynthesis CL(14:1(9Z)/16:0/18:1(11Z)/22:0) (PW011058)

Organism: Saccharomyces cerevisiae S288C
Source: YMDB

Proteins
Probable 1-acyl-sn-glycerol-3-phosphate acyltransferase (SLC1, YDL052C, P33333); Glycerol-3-phosphate O-acyltransferase 1 (GPT1, YBL011W, P32784); Glycerol-3-phosphate O-acyltransferase 2 (GPT2, YKR067W, P36148); Lysophospholipid acyltransferase (ALE1, YOR175C, Q08548); CDP-diacylglycerol--glycerol-3-phosphate 3-phosphatidyltransferase (PGS1, YCL004W, P25578); Phosphatidate cytidylyltransferase (CDS1, YBR029C, P38221); Cardiolipin synthase (CRD1, YDL142C, Q07560); Lipase 5 (TGL5, YOR081C, Q12043); Lipase 4 (TGL4, YKR089C, P36165); Phosphatidylglycerophosphatase GEP4, mitochondrial (GEP4, YHR100C, P38812); Taz1p (N1NWI7); Cld1p (N1P9W4); Mitochondrial distribution and morphology protein 35 (MDM35, YKL053C-A, O60200); Mitochondrial distribution and morphology protein 10 (MDM10, YAL010C, P18409); Maintenance of mitochondrial morphology protein 1 (MMM1, YLL006W, P41800); Mitochondrial distribution and morphology protein 34 (MDM34, YGL219C, P53083); Phosphatidate cytidylyltransferase, mitochondrial (TAM41, YGR046W, P53230); Protein UPS1, mitochondrial (UPS1, YLR193C, Q05776); Lysophosphatidic acid:oleoyl-CoA acyltransferase 1 (LOA1, YPR139C, Q06508); Mitochondrial distribution and morphology protein 12 (MDM12, YOL009C, Q92328)

Metabolites
Coenzyme A; Glycerol 3-phosphate; Pyrophosphate; LPA(16:0/0:0); Cytidine triphosphate; Palmityl-CoA; Dihydroxyacetone phosphate; Cytidine monophosphate; NADPH; NADP; hexadec-2-enoyl-CoA; palmitoyl-CoA; hydron; water; phosphate; PA(14:1(9Z)/16:0); PA(16:0/16:1(9Z)); CL(14:1(9Z)/16:0/18:1(11Z)/22:0); 1-MLCL(0:0/16:0/16:0/16:0); 2-MLCL(16:0/16:0/16:0/0:0); CDP-DG(14:1(9Z)/16:0); CDP-DG(18:1(11Z)/22:0); PGP(14:1(9Z)/16:0); PG(14:1(9Z)/16:0); Glycerone phosphate

Reactions of these enzymes among the pathway's metabolites
1. PA(14:1(9Z)/16:0) + Hydrogen Ion + Cytidine triphosphate => Pyrophosphate + CDP-DG(14:1(9Z)/16:0); enzyme: Phosphatidate cytidylyltransferase (CDS1), Phosphatidate cytidylyltransferase, mitochondrial (TAM41)
2. CDP-DG(14:1(9Z)/16:0) + Glycerol 3-phosphate => PGP(14:1(9Z)/16:0) + Hydrogen Ion + Cytidine monophosphate; enzyme: CDP-diacylglycerol--glycerol-3-phosphate 3-phosphatidyltransferase (PGS1)
3. PGP(14:1(9Z)/16:0) + Water => Phosphate + PG(14:1(9Z)/16:0); enzyme: Phosphatidylglycerophosphatase GEP4, mitochondrial (GEP4)
4. PG(14:1(9Z)/16:0) + CDP-DG(18:1(11Z)/22:0) => Cytidine monophosphate + Hydrogen Ion + CL(14:1(9Z)/16:0/18:1(11Z)/22:0); enzyme: Cardiolipin synthase (CRD1)
5. CL(14:1(9Z)/16:0/18:1(11Z)/22:0) => 1-MLCL(0:0/16:0/16:0/16:0); enzyme: Cld1p (N1P9W4)
6. 2-MLCL(16:0/16:0/16:0/0:0) => CL(14:1(9Z)/16:0/18:1(11Z)/22:0); enzyme: Taz1p (N1NWI7)